Carbon fixation in photosynthetic organisms in Gardnerella vaginalis
Subsystem of 2702.190 (emmamglass/Gardnerella_Pangenome), a genome-scale metabolic model of Gardnerella vaginalis. It holds 3 reactions and 4 genes.
The model file names no subsystems; reactions are grouped by the subsystem or pathway that their identifiers have in BiGG, VMH, KEGG or MetaCyc, so a group may be only a fragment of its pathway.
Identifiers like gvg:HMPREF0421_20576 are KEGG genes, often of other species, which seem to stand in for this genome's matching genes.

1. D-fructose-6-phosphate D-erythrose-4-phosphate-lyase (adding phosphate, acetyl-phosphate-forming) (rxn15060_c), EC 4.1.2.22
   6-O-phosphonato-beta-D-fructofuranose + Phosphate -> H2O + Acetylphosphate + D-Erythrose4-phosphate  (cytosol)
   Genes: gvg:HMPREF0421_20576

2. Sedoheptulose 1,7-Bisphosphate D-Glyceraldehyde-3-Phosphate-Lyase (rxn31868_c), EC 4.1.2.-, 4.1.2.13
   Glycerone-phosphate + D-Erythrose4-phosphate <-> Sedoheptulose 1,7-bisphosphate  (cytosol)
   Genes: gvh:HMPREF9231_1338

3. Transketolase, Putative (rxn31366_c), EC 2.2.1.1
   D-fructose-6-phosphate + Glyceraldehyde3-phosphate <-> D-Xylulose5-phosphate + D-Erythrose4-phosphate  (cytosol)
   Genes: gvg:HMPREF0421_20791 or apv:Apar_0129